One subsystem of Alcanivorax-pacificus (paromita98/RECONSTRUCTION-OF-GENOME-SCALE-METABOLIC-MODEL), a genome-scale metabolic model of Isoalcanivorax pacificus: 6 reactions and 4 genes.

- MTTL + O-Acetyl-L-homoserine => H+ + L-Methionine + Acetate in the cytosol. O-acetyl-L-homoserine:methanethiol 3-amino-3-carboxypropyltransferase (EC 2.5.1.49), encoded by NZ_CP004387_1_1842699_1843880 or NZ_CP004387_1_3872893_3871658.
- O-Acetyl-L-homoserine + H2S => Acetate + Homocysteine in the cytosol. O-acetyl-L-homoserine:hydrogen sulfide S-(3-amino-3-carboxypropyl)transferase (EC 2.5.1.49), encoded by NZ_CP004387_1_1842699_1843880 or NZ_CP004387_1_3872893_3871658.
- methylthioribose-1-phosphate <=> methylthioribulose-1-phosphate in the cytosol. 5-Methylthio-5-deoxy-D-ribose-1-phosphate ketol-isomerase (EC 5.3.1.23), encoded by NZ_CP004387_1_2143153_2144154.
- O-Acetyl-L-serine + H2S2O3 + trdrd => H+ + Acetate + Sulfite + L-Cysteine + trdox in the cytosol. O3-acetyl-L-serine:thiosulfate 2-amino-2-carboxyethyltransferase (reducing, L-cysteine-forming) (EC 2.5.1.49), encoded by NZ_CP004387_1_1842699_1843880 or NZ_CP004387_1_2812254_2811754 or NZ_CP004387_1_3872893_3871658.
- 5-Deoxyribose-1-phosphate <=> 5-deoxy-D-ribulose-1-phosphate-c0 in the cytosol. S-methyl-5-thioribose-1-phosphate isomerase (EC 5.3.1.23), encoded by NZ_CP004387_1_2143153_2144154.
- 5-deoxy-D-ribulose-1-phosphate-c0 <=> Acetaldehyde + Glycerone-phosphate in the cytosol. 5-deoxyribulose-1-phosphate aldolase (EC 4.1.2.62), no gene assigned.

Genes: NZ_CP004387_1_1842699_1843880, NZ_CP004387_1_3872893_3871658, NZ_CP004387_1_2143153_2144154, NZ_CP004387_1_2812254_2811754

Subsystem: S-methyl-5-thio-alpha-D-ribose 1-phosphate degradation III